Phospholipid Biosynthesis in Saccharomyces cerevisiae S288C
Subsystem of Model Exported from COBRA Toolbox (rangel10/tesis-repo), a genome-scale metabolic model of Saccharomyces cerevisiae S288C. It holds 44 reactions and 39 genes.

- Choline + ATP → ADP + Choline phosphate + H+ in the cytoplasm. Choline kinase (EC 2.7.1.32), encoded by CKI1 [YLR133W].
- Choline phosphate + CTP + H+ → CDPcholine + Diphosphate in the cytoplasm. Choline phosphate cytididyltransferase (EC 2.7.7.15), encoded by PCT1 [YGR202C].
- 0.01 1 2 Diacylglycerol yeast specific + CDPcholine → CMP + H+ + 0.01 Phosphatidylcholine yeast specific in the cytoplasm. Diacylglycerol cholinephosphotransferase  yeast specific, encoded by CPT1 [YNL130C] or EPT1 [YHR123W].
- CTP + H+ + 0.01 Phosphatidate yeast specific ⇌ 0.01 CDPdiacylglycerol yeast specific + Diphosphate in the mitochondrion. CDP Diacylglycerol synthetase  yeast specific  mitochondrial, encoded by CDS1 [YBR029C].
- 0.01 CDPdiacylglycerol yeast specific + Glycerol 3-phosphate ⇌ CMP + H+ + 0.01 Phosphatidylglycerophosphate yeast specific in the mitochondrion. CDP diacylglycerol  serine O phosphatidyltransferae  yeast specific  mitochondrial, encoded by PGS1 [YCL004W].
- H2O + 0.01 Phosphatidylglycerophosphate yeast specific → 0.01 Phosphatidylglycerol yeast specific + Phosphate in the mitochondrion. Phosphatidylglycerol phosphate phosphatase A  yeast specific  mitochondrial, no gene assigned.
- 0.01 CDPdiacylglycerol yeast specific + 0.01 Phosphatidylglycerol yeast specific → 0.01 Cardiolipin yeast specific + CMP + H+ in the mitochondrion. Cardiolipin synthase  yeast specific  mitochondrial, encoded by CRD1 [YDL142C].
- 0.01 CDPdiacylglycerol yeast specific + L-Serine ⇌ CMP + H+ + 0.01 Phosphatidylserine yeast specific in the mitochondrion. Phosphatidylserine synthase  yeast specific  mitochondrial, encoded by CHO1 [YER026C].
- H+ + 0.01 Phosphatidylserine yeast specific → CO2 + 0.01 Phosphatidylethanolamine yeast specific in the mitochondrion. Phosphatidylserine decarboxylase  yeast specific  mitochondrial, encoded by PSD1 [YNL169C].
- ATP + Ethanolamine → ADP + Ethanolamine phosphate + H+ in the cytoplasm. Ethanolamine kinase (EC 2.7.1.82), encoded by EKI1 [YDR147W].
- CTP + Ethanolamine phosphate + H+ → CDPethanolamine + Diphosphate in the cytoplasm. Phosphoethanolamine cytidyltransferase (EC 2.7.7.14), encoded by ECT1 [YGR007W].
- 0.01 1 2 Diacylglycerol yeast specific + CDPethanolamine ⇌ CMP + H+ + 0.01 Phosphatidylethanolamine yeast specific in the cytoplasm. Ethanolaminephosphotransferase  yeast specific, encoded by EPT1 [YHR123W].
- S-Adenosyl-L-methionine + 0.01 Phosphatidylethanolamine yeast specific → S-Adenosyl-L-homocysteine + H+ + 0.01 Phosphatidyl N methylethanolamine yeast specific in the cytoplasm. Phosphatidylethanolamine N methyltransferase  yeast specific, encoded by CHO2 [YGR157W].
- S-Adenosyl-L-methionine + 0.01 Phosphatidyl N methylethanolamine yeast specific → S-Adenosyl-L-homocysteine + H+ + 0.01 Phosphatidyl N dimethylethanolamine in the cytoplasm. Methylene fatty acyl phospholipid synthase  yeast specific, encoded by OPI3 [YJR073C].
- S-Adenosyl-L-methionine + 0.01 Phosphatidyl N dimethylethanolamine → S-Adenosyl-L-homocysteine + H+ + 0.01 Phosphatidylcholine yeast specific in the cytoplasm. Phosphatidyl N methylethanolamine N methyltransferase  yeast specific, encoded by OPI3 [YJR073C].
- 0.02 Decanoyl-CoA (n-C10:0CoA) + 0.06 Dodecanoyl-CoA (n-C12:0CoA) + Glycerol 3-phosphate + 0.17 Hexadecenoyl-CoA (n-C16:1CoA) + 0.27 Palmitoyl-CoA (n-C16:0CoA) + 0.09 Octadecynoyl CoA n C182CoA + 0.24 Octadecenoyl-CoA (n-C18:1CoA) + 0.05 Stearoyl-CoA (n-C18:0CoA) + 0.1 Tetradecanoyl-CoA (n-C14:0CoA) → 0.01 1 Acyl sn glycerol 3 phosphate + CoA in the cytoplasm. Glycerol 3 phosphate acyltransferase  glycerol 3 phosphate   yeast specific, encoded by GPT2 [YKR067W] or SCT1 [YBL011W].
- 0.01 1 Acyl sn glycerol 3 phosphate + 0.02 Decanoyl-CoA (n-C10:0CoA) + 0.06 Dodecanoyl-CoA (n-C12:0CoA) + 0.17 Hexadecenoyl-CoA (n-C16:1CoA) + 0.27 Palmitoyl-CoA (n-C16:0CoA) + 0.09 Octadecynoyl CoA n C182CoA + 0.24 Octadecenoyl-CoA (n-C18:1CoA) + 0.05 Stearoyl-CoA (n-C18:0CoA) + 0.1 Tetradecanoyl-CoA (n-C14:0CoA) → CoA + 0.01 Phosphatidate yeast specific in the cytoplasm. 1 Acyl glycerol 3 phosphate acyltransferase  yeast specific, encoded by SLC1 [YDL052C] or unknown gene.
- H2O + 0.01 Phosphatidate yeast specific → 0.01 1 2 Diacylglycerol yeast specific + Phosphate in the cytoplasm. Diacylglycerol pyrophosphate phosphatase  yeast specific, encoded by LPP1 [YDR503C] or DPP1 [YDR284C].
- CTP + H+ + 0.01 Phosphatidate yeast specific ⇌ 0.01 CDPdiacylglycerol yeast specific + Diphosphate in the cytoplasm. CDP Diacylglycerol synthetase  yeast specific, encoded by CDS1 [YBR029C].
- 0.01 CDPdiacylglycerol yeast specific + Myo-Inositol → CMP + H+ + 0.01 Phosphatidyl 1D myo inositol yeast specific in the cytoplasm. Phosphatidylinositol synthase  yeast specific, encoded by PIS1 [YPR113W].
- ATP + 0.01 Phosphatidyl 1D myo inositol yeast specific → ADP + H+ + 0.01 Phosphatidyl 1D myo 3 inositol yeast specific in the cytoplasm. 1 phosphatidylinositol 3 kinase  yeast specific, encoded by TOR2 [YKL203C] or VPS34 [YLR240W] or TOR1 [YJR066W].
- ATP + 0.01 Phosphatidyl 1D myo 3 inositol yeast specific → ADP + H+ + 0.01 Phosphatidyl 1D myo inositol 3 4 bisphosphate yeast specific in the cytoplasm. Phosphatidylinositol 3 phosphate 4 kinase  yeast specific, no gene assigned.
- ATP + 0.01 Phosphatidyl 1D myo 3 inositol yeast specific → ADP + H+ + 0.01 1 Phosphatidyl D myo inositol 3 5 bisphosphate yeast specific in the cytoplasm. Phosphatidylinositol 3 phosphate 5 kinase  yeast specfic, encoded by FAB1 [YFR019W].
- H2O + 0.01 1 Phosphatidyl D myo inositol 3 5 bisphosphate yeast specific → 0.01 Phosphatidyl 1D myo 3 inositol yeast specific + Phosphate in the cytoplasm. 1 phosphatidylinositol 3 5 bisphosphate 5 phosphatase  yeast specific, encoded by INP52 [YNL106C] or INP53 [YOR109W] or SAC1 [YKL212W].
- ATP + 0.01 Phosphatidyl 1D myo inositol yeast specific → ADP + H+ + 0.01 Phosphatidyl 1D myo 4 inositol yeast specific in the cytoplasm. Phosphatidylinositol 4 kinase  yeast specific, encoded by PIK1 [YNL267W] or STT4 [YLR305C].
- ATP + 0.01 Phosphatidyl 1D myo 4 inositol yeast specific → ADP + H+ + 0.01 1 Phosphatidyl D myo inositol 4 5 bisphosphate yeast specific in the cytoplasm. Phosphatidylinositol 4 phosphate 5 kinase  yeast specfic, encoded by MSS4 [YDR208W].
- H2O + 0.01 1 Phosphatidyl D myo inositol 4 5 bisphosphate yeast specific → 0.01 Phosphatidyl 1D myo 4 inositol yeast specific + Phosphate in the cytoplasm. 1 phosphatidylinositol 4 5 bisphosphate 5 phosphatase  yeast specific, encoded by INP52 [YNL106C] or INP53 [YOR109W] or INP54 [YOL065C] or INP51 [YIL002C].
- H2O + 0.01 1 Phosphatidyl D myo inositol 4 5 bisphosphate yeast specific → 0.01 1 2 Diacylglycerol yeast specific + H+ + 1D myo Inositol 1 4 5 trisphosphate in the cytoplasm. 1 phosphatidylinositol 4 5 bisphosphate phosphodiesterase  yeast specific, encoded by PLC1 [YPL268W].
- 0.01 CDPdiacylglycerol yeast specific + L-Serine ⇌ CMP + H+ + 0.01 Phosphatidylserine yeast specific in the cytoplasm. Phosphatidylserine synthase  yeast specific, encoded by CHO1 [YER026C].
- ATP + 0.01 Phosphatidate yeast specific → ADP + 0.01 Diacylglycerol pyrophosphate yeast specific in the cytoplasm. Phosphatidate kinase  yeast specific, no gene assigned.
- 0.01 Diacylglycerol pyrophosphate yeast specific + H2O → H+ + 0.01 Phosphatidate yeast specific + Phosphate in the cytoplasm. Lipid phosphate phosphatase  yeast specific, encoded by DPP1 [YDR284C] or LPP1 [YDR503C].
- 0.02 Decanoyl-CoA (n-C10:0CoA) + 0.06 Dodecanoyl-CoA (n-C12:0CoA) + Dihydroxyacetone phosphate + 0.17 Hexadecenoyl-CoA (n-C16:1CoA) + 0.27 Palmitoyl-CoA (n-C16:0CoA) + 0.09 Octadecynoyl CoA n C182CoA + 0.24 Octadecenoyl-CoA (n-C18:1CoA) + 0.05 Stearoyl-CoA (n-C18:0CoA) + 0.1 Tetradecanoyl-CoA (n-C14:0CoA) → 0.01 1 Acyl glycerone 3 phosphate yeast specific + CoA in the cytoplasm. Glycerol 3 phosphate acyltransferase  glycerone phosphate   yeast specific, encoded by GPT2 [YKR067W] or SCT1 [YBL011W].
- 0.01 1 Acyl glycerone 3 phosphate yeast specific + H+ + NADPH → 0.01 1 Acyl sn glycerol 3 phosphate + NADP+ in the cytoplasm. Acyldihydroxyacetonephosphate reductase  yeast specific, encoded by AYR1 [YIL124W].
- 0.01 1 Acyl sn glycerol 3 phosphocholine yeast specific + 0.02 Decanoyl-CoA (n-C10:0CoA) + 0.06 Dodecanoyl-CoA (n-C12:0CoA) + 0.17 Hexadecenoyl-CoA (n-C16:1CoA) + 0.27 Palmitoyl-CoA (n-C16:0CoA) + 0.09 Octadecynoyl CoA n C182CoA + 0.24 Octadecenoyl-CoA (n-C18:1CoA) + 0.05 Stearoyl-CoA (n-C18:0CoA) + 0.1 Tetradecanoyl-CoA (n-C14:0CoA) → CoA + 0.01 Phosphatidylcholine yeast specific in the cytoplasm. Lyso phosphatidylcholine acyltransferase acyltransferase  yeast specific, encoded by TAZ1 [YPR140W].
- ATP + 1D myo Inositol 1 4 5 trisphosphate → ADP + H+ + 1D myo Inositol 1 4 5 6 tetrakisphosphate in the nucleus. Inositol 1 4 5 triphosphate 6 kinase  nucleus, encoded by ARG82 [YDR173C].
- ATP + 1D myo Inositol 1 4 5 6 tetrakisphosphate → ADP + H+ + 1D myo Inositol 1 3 4 5 6 pentakisphosphate in the nucleus. Inositol 1 4 5 6  tetrakisphosphate 3 kinase  nucleus, encoded by ARG82 [YDR173C].
- ATP + 1D myo Inositol 1 3 4 5 6 pentakisphosphate → ADP + H+ + Myo-Inositol hexakisphosphate in the nucleus. Inositol 1 3 4 5 6 pentakisphosphate 2 kinase  nuclear, encoded by IPK1 [YDR315C].
- ATP + 1D myo Inositol 1 4 5 trisphosphate → ADP + H+ + 1D myo Inositol 1 3 4 5 tetrakisphosphate in the nucleus. Inositol 1 4 5 trisphosphate 3 kinase  nucleus, encoded by ARG82 [YDR173C].
- ATP + 1D myo Inositol 1 3 4 5 tetrakisphosphate → ADP + H+ + 1D myo Inositol 1 3 4 5 6 pentakisphosphate in the nucleus. Inositol 1 3 4 5 triphosphate 6 kinase  nucleus, encoded by ARG82 [YDR173C].
- D-Glucose 6-phosphate → 1D-myo-Inositol 1-phosphate in the cytoplasm. Myo Inositol 1 phosphate synthase (EC 5.5.1.4), encoded by INO1 [YJL153C].
- H2O + 1D-myo-Inositol 1-phosphate → Myo-Inositol + Phosphate in the cytoplasm. Myo-inositol 1-phosphatase (EC 3.1.3.25), encoded by INM1 [YHR046C].
- ATP + 0.01 Phosphatidyl 1D myo inositol yeast specific → ADP + H+ + 0.01 Phosphatidyl 1D myo 4 inositol yeast specific in the nucleus. Phosphatidylinositol 4 kinase  nuclear  yeast specifc, encoded by PIK1 [YNL267W].
- H+ + 0.01 Phosphatidylserine yeast specific → CO2 + 0.01 Phosphatidylethanolamine yeast specific in the Golgi apparatus. Phosphatidylserine decarboxylase  yeast specific  Golgi, encoded by PSD2 [YGR170W].
- H+ + 0.01 Phosphatidylserine yeast specific → CO2 + 0.01 Phosphatidylethanolamine yeast specific in the vacuole. Phosphatidylserine decarboxylase  yeast specific  vacuolar, encoded by PSD2 [YGR170W].